Histidine metabolism in Clostridium perfringens (metagenomic species pangenome msp_0792)
Subsystem of Gut microbiome atlas model msp_0792, a genome-scale metabolic model of Clostridium perfringens (metagenomic species pangenome msp_0792). It holds 8 reactions.
The model file names no subsystems; reactions are grouped by the subsystem or pathway that their identifiers have in BiGG, VMH, KEGG or MetaCyc, so a group may be only a fragment of its pathway.

1. L-Histidine carboxy-lyase (rxn00866), EC 4.1.1.22, 4.1.1.28
   H+ + L-Histidine -> CO2 + Histamine  (cytosol)

2. 4-imidazolone-5-propanoate amidohydrolase (rxn01642), EC 3.5.2.7
   H2O + 4-Imidazolone-5-propanoate -> N-Formimino-L-glutamate  (cytosol)

3. 5-Formiminotetrahydrofolate:L-glutamate N-formiminotransferase (rxn01641), EC 2.1.2.5
   L-Glutamate + 5-Formiminotetrahydrofolate <-> Tetrahydrofolate + N-Formimino-L-glutamate  (cytosol)

4. L-Histidinol-phosphate phosphohydrolase (rxn02160), EC 3.1.3.15
   H2O + L-histidinol-phosphate -> Phosphate + H+ + L-Histidinol  (cytosol)

5. 5-Amino-2-oxopentanoate:2-oxoglutarate aminotransferase (rxn02320), EC 2.6.1.9
   2-Oxoglutarate + L-histidinol-phosphate <-> L-Glutamate + imidazole acetol-phosphate  (cytosol)

6. Imidazole acetaldehyde:NAD+ oxidoreductase (rxn02853), EC 1.2.1.3
   H2O + NAD + Imidazole acetaldehyde -> NADH + 2 H+ + 4-Imidazoleacetate  (cytosol)

7. Imidazole-glycerol-3-phosphate synthase (rxn03135), EC 2.4.2.-, 4.1.3.-, 4.3.2.10
   L-Glutamine + phosphoribulosylformimino-AICAR-phosphate -> L-Glutamate + H+ + D-erythro-imidazol-glycerol-phosphate + AICAR  (cytosol)

8. N-Methylhistamine:oxygen oxidoreductase (deaminating) (rxn03195), EC 1.4.3.4
   H2O + O2 + 3-Methylhistamine -> NH3 + H2O2 + Methylimidazoleacetaldehyde  (cytosol)